Generated by homology with MetaCyc database (JunGeng/Microbiota-D3): UDP-N-acetyl-D-glucosamine biosynthesis I
Organism: an organism or community that the file does not name
5 reactions and 4 genes.

reaction | equation | compartment | EC | gene rule | PMID
phosphohexose isomerase;phosphoglucose isomerase;glucose-6-phosphate isomerase;Glucose-6-phosphate isomerase;glucose 6-phosphate isomerase | D-glucose-6-phosphate ⇌ beta-D-fructofuranose 6-phosphate | system | 5.3.1.9 | WP_005353800.1 | -
glutamine:fructose-6-phosphate amidotransferase;D-glucosamine-6-phosphate synthase;glutaminemdashfructose-6-phosphate transaminase;glucosamine:fructose-6-phosphate aminotransferase;L-glutaminemdashD-fructose-6-phosphate aminotransferase;glucosamine-fructose-6-phosphate aminotransferase | beta-D-fructofuranose 6-phosphate + L-glutamine ⇌ D-Glucosamine phosphate + L-glutamate | system | 2.6.1.16 | WP_005355198.1 | -
phosphoglucosamine mutase | D-Glucosamine phosphate ⇌ alpha-D-glucosamine 1-phosphate | system | 5.4.2.10 | WP_019662422.1 | -
glucosamine-1-phosphate N-acetyltransferase;glucosamine-1-phosphate acetyltransferase | acetyl-CoA + alpha-D-glucosamine 1-phosphate → CoA + N-acetyl-alpha-D-glucosamine 1-phosphate + H+ | system | 2.3.1.157 | WP_005355762.1 | -
UDP-N-acetylglucosamine pyrophosphorylase;N-acetylglucosamine-1-phosphate uridylyltransferase;N-acetylglucosamine-1-phosphate uridyltransferase;UDP-N-acetylglucosamine diphosphorylase | N-acetyl-alpha-D-glucosamine 1-phosphate + H+ + UTP → diphosphate + UDP-N-acetyl-alpha-D-glucosamine | system | 2.7.7.23 | WP_005355762.1 | -

Genes: WP_005355198.1, WP_019662422.1, WP_005355762.1, WP_005353800.1